Glyoxylate and dicarboxylate metabolism in Pseudomonas mendocina NBRC 14162
Subsystem of AGORA2 Pseudomonas mendocina NBRC 14162, a genome-scale metabolic model of Pseudomonas mendocina NBRC 14162, version 2.01. It holds 14 reactions and 29 genes.
Reactions are grouped by the subsystem they have in other AGORA2 strains.

- Formate + NAD+ => CO2 + NADH in the cytoplasm. Formate Dehydrogenase (EC 1.2.1.2), encoded by PME1_RS05085 or PME1_RS19640 or PME1_RS05070 or PME1_RS17410 or PME1_RS05075 or PME1_RS19650 or PME1_RS19645 or PME1_RS05080 or PME1_RS03215.
- glycolaldehyde + H2O + NAD+ <=> glycolate + 2 H+ + NADH in the cytoplasm. Glycolaldehyde dehydrogenase (EC 1.2.1.21), encoded by PME1_RS11945.
- glycolate + O2 => glyoxylate + Hydrogen peroxide in the cytoplasm. Glycolate oxidase (EC 1.1.3.15), encoded by PME1_RS02035 and unknown gene.
- 2 glyoxylate + H+ => 2-Hydroxy-3-oxopropanoate + CO2 in the cytoplasm. glyoxalate carboligase (EC 4.1.1.47), encoded by PME1_RS10415.
- 3-hydroxypyruvate <=> 2-Hydroxy-3-oxopropanoate in the cytoplasm. hydroxypyruvate isomerase (EC 5.3.1.22), encoded by PME1_RS16075 or PME1_RS10410.
- 2-Hydroxy-3-oxopropanoate + H+ + NADH => D-glycerate + NAD+ in the cytoplasm. tartronate semialdehyde reductase irreversible, encoded by PME1_RS10405 or PME1_RS02230 or PME1_RS13910 or PME1_RS16070.
- 2-Hydroxy-3-oxopropanoate + H+ + NADPH <=> D-glycerate + NADP+ in the cytoplasm. tartronate semialdehyde reductase, NADP (EC 1.1.1.60), encoded by PME1_RS10405 or PME1_RS02230 or PME1_RS13910 or PME1_RS16070.
- glyoxylate + H2O + NAD+ => 2 H+ + NADH + oxalate(2-) in the cytoplasm. Glyoxylate Oxidase, encoded by PME1_RS04780 or PME1_RS18050 or PME1_RS02405 or PME1_RS22985.
- CoA + H+ + L-malate <=> Acetyl-CoA + glyoxylate + H2O in the cytoplasm. Glyoxylate synthase, reversible (EC 2.3.3.9), encoded by PME1_RS17575 or PME1_RS02015.
- glycolate + Ubiquinone-8 => glyoxylate + Ubiquinol-8 in the cytoplasm. Glycolate oxidase (EC 1.1.3.15), encoded by PME1_RS02030 and PME1_RS02035 and PME1_RS02025.
- glycolate + Menaquinone 8 => glyoxylate + Menaquinol 8 in the cytoplasm. Glycolate oxidase (EC 1.1.3.15), encoded by PME1_RS02035 and PME1_RS02030 and PME1_RS02025.
- 2-Demethylmenaquinone 8 + glycolate => 2-Demethylmenaquinol 8 + glyoxylate in the cytoplasm. Glycolate oxidase (EC 1.1.3.15), encoded by PME1_RS02035 and PME1_RS02030 and PME1_RS02025.
- Oxidized ferredoxin + 2 L-glutamate <=> 2-Oxoglutarate + Reduced ferredoxin + L-glutamine in the cytoplasm. glu-L[c]:ferredoxin oxidoreductase (transaminating) (EC 1.4.7.1), encoded by PME1_RS08965.
- 2-phosphonatoglycolate(3-) + H2O => glycolate + phosphate in the cytoplasm. Phosphoglycolate Phosphatase (EC 3.1.3.18), encoded by PME1_RS16930 or PME1_RS00245.

Genes: PME1_RS05085, PME1_RS19640, PME1_RS05070, PME1_RS17410, PME1_RS05075, PME1_RS19650, PME1_RS19645, PME1_RS05080, PME1_RS03215, PME1_RS11945, PME1_RS08965, PME1_RS10415, PME1_RS04780, PME1_RS18050, PME1_RS02405, PME1_RS22985, PME1_RS17575, PME1_RS02015, PME1_RS02035, PME1_RS02030, PME1_RS02025, PME1_RS16075, PME1_RS10410, PME1_RS16930, PME1_RS00245, PME1_RS10405, PME1_RS02230, PME1_RS13910, PME1_RS16070